One subsystem of Path2Models BMID000000142239, a genome-scale metabolic model of Prevotella dentalis (strain ATCC 49559 / DSM 3688 / JCM 13448 / NCTC 12043 / ES 2772): 2 reactions and 1 gene.
The model assigns no subsystems; reactions are grouped by the KEGG pathway of their KEGG reaction, so a group may be only a fragment of its pathway. Arrows are two-way because the pipeline did not curate directions.

- AMP + a [lipoyl-carrier protein] N6-lipoyl-L-lysine ⇌ lipoyl-AMP(1-) + apoprotein in the intracellular. R07771 (EC 2.7.7.63), encoded by Prede_1940. KEGG R07771.
- H(+) + lipoate + ATP ⇌ diphosphate(3-) + lipoyl-AMP(1-) in the intracellular. ATP:lipoate adenylyltransferase (EC 2.7.7.63), encoded by Prede_1940. KEGG R07770.

Subsystem: Lipoic acid metabolism